Glyoxylate and dicarboxylate metabolism in Lactobacillus fermentum ATCC 14931
Subsystem of AGORA2 Lactobacillus fermentum ATCC 14931, a genome-scale metabolic model of Lactobacillus fermentum ATCC 14931, version 2.01. It holds 4 reactions and 2 genes.
Reactions are grouped by the subsystem they have in other AGORA2 strains.

- glyoxylate + proton + Nicotinamide adenine dinucleotide - reduced => glycolate + Nicotinamide adenine dinucleotide in the cytoplasm. Glycolate dehydrogenase (NAD) (EC 1.1.1.26), encoded by 525325.3.peg.1490.
- glyoxylate + proton + Nicotinamide adenine dinucleotide phosphate - reduced => glycolate + Nicotinamide adenine dinucleotide phosphate in the cytoplasm. Glycolate Dehydrogenase (NADP) (EC 1.1.1.79), encoded by 525325.3.peg.1490.
- 2-Hydroxy-3-oxopropanoate + proton + Nicotinamide adenine dinucleotide - reduced => D-glycerate + Nicotinamide adenine dinucleotide in the cytoplasm. tartronate semialdehyde reductase irreversible, encoded by 525325.3.peg.232.
- 2-Hydroxy-3-oxopropanoate + proton + Nicotinamide adenine dinucleotide phosphate - reduced <=> D-glycerate + Nicotinamide adenine dinucleotide phosphate in the cytoplasm. tartronate semialdehyde reductase, NADP (EC 1.1.1.60), encoded by 525325.3.peg.232.